AGORA2 Streptococcus agalactiae str Gottschalk 13227: Vitamin B2 metabolism
Organism: Streptococcus agalactiae str Gottschalk 13227
13 reactions and 16 genes.

1. 3,4-Dihydroxy-2-butanone-4-phosphate synthase, EC 4.1.99.12
   D-ribulose 5-phosphate(2-) → 3,4-dihydroxy-2-butanone 4-phosphate + Formate + proton  (cytosol)
   Genes: 1105238.3.711_6.peg

2. riboflavin synthase, EC 2.5.1.9
   4-(1-D-Ribitylamino)-5-aminouracil + 3,4-dihydroxy-2-butanone 4-phosphate → 6,7-Dimethyl-8-(1-D-ribityl)lumazine + 2 Water + hydrogenphosphate  (cytosol)
   Genes: 1105238.3.710_8.peg

3. riboflavin synthase, EC 2.5.1.9
   2 6,7-Dimethyl-8-(1-D-ribityl)lumazine → 4-(1-D-Ribitylamino)-5-aminouracil + Riboflavin  (cytosol)
   Genes: 1105238.3.712_10.peg

4. Riboflavin Kinase, EC 2.7.1.26
   ATP + Riboflavin → ADP + FMN + proton  (cytosol)
   Genes: 1105238.3.477_19_17.peg

5. FMN Adenylyltransferase, EC 2.7.7.2
   ATP + FMN + proton → Flavin adenine dinucleotide oxidized + Diphosphate  (cytosol)
   Genes: 1105238.3.477_19_17.peg

6. FMN reductase, EC 1.5.1.29
   FMN + proton + Nicotinamide adenine dinucleotide - reduced → Reduced FMN + Nicotinamide adenine dinucleotide  (cytosol)
   Genes: QOR44_RS05405 or WP_000673645.1

7. diaminohydroxyphosphoribosylaminopryrimidine deaminase (25drapp), EC 3.5.4.26
   2,5-Diamino-6-(ribosylamino)-4-(3H)-pyrimidinone 5-phosphate + Water + proton → 5-Amino-6-(5-phosphoribosylamino)uracil + Ammonium  (cytosol)
   Genes: 1105238.3.713_2_5.peg

8. 5-amino-6-(5-phosphoribosylamino)uracil reductase, EC 1.1.1.193
   5-Amino-6-(5-phosphoribosylamino)uracil + proton + Nicotinamide adenine dinucleotide phosphate - reduced → 5-Amino-6-(5-phosphoribitylamino)uracil + Nicotinamide adenine dinucleotide phosphate  (cytosol)
   Genes: 1105238.3.713_2_5.peg

9. pyrimidine phosphatase, EC 3.1.3.-
   5-Amino-6-(5-phosphoribitylamino)uracil + Water → 4-(1-D-Ribitylamino)-5-aminouracil + hydrogenphosphate  (cytosol)

10. GTP cyclohydrolase II, EC 3.5.4.25
   GTP + 3 Water → 2,5-Diamino-6-hydroxy-4-(5-phosphoribosylamino)-pyrimidine + Formate + 2 proton + Diphosphate  (cytosol)
   Genes: 1105238.3.711_6.peg

11. diaminohydroxyphosphoribosylaminopyrimidine deaminase, EC 3.5.4.26
   2,5-Diamino-6-hydroxy-4-(5-phosphoribosylamino)-pyrimidine + Water + proton → 5-Amino-6-(5-phosphoribosylamino)uracil + Ammonium  (cytosol)
   Genes: SAG0210_RS118205 and SAG0210_RS118205

12. GTP diphosphokinase, EC 2.7.6.5
   ATP + GTP → AMP + Guanosine 3-diphosphate 5-triphosphate + proton  (cytosol)
   Genes: SAG0210_RS115685 or (WP_000237875.1 or WP_000891067.1 or WP_000061344.1 or SAG0210_RS119800 or WP_000449636.1 or SAG0210_RS114190)

13. 5-Nucleotidase (dTMP), EC 3.1.3.35, 3.1.3.5, 3.1.3.89
   Water + NMN → hydrogenphosphate + N-Ribosylnicotinamide  (cytosol)
   Genes: SAG0210_RS114210